Pathway: Lysine degradation - Cutibacterium acnes HL096PA1
KEGG pathway pach00310
Organism: Cutibacterium acnes HL096PA1 (Prokaryotes > Bacteria > Actinomycetota > Cutibacterium)
Genes are placed on KEGG's reference pathway by orthology. The organism may not use every step.
Class: Metabolism > Amino acid metabolism

Reactions:
- 5-Oxopentanoate <=> Glutarate. 5-Oxopentanoate + NAD+ + H2O <=> Glutarate + NADH + H+ (R02401, EC 1.2.1.20). Catalysed by succinate-semialdehyde dehydrogenase / glutarate-semialdehyde dehydrogenase: PAGK_0076.
- Enzyme N6-(dihydrolipoyl)lysine => Enzyme N6-(lipoyl)lysine. Enzyme N6-(dihydrolipoyl)lysine + NAD+ <=> Enzyme N6-(lipoyl)lysine + NADH + H+ (R07618, EC 1.8.1.4). Catalysed by dihydrolipoyl dehydrogenase: PAGK_0927.
- (2R,5S)-2,5-Diaminohexanoate <=> 2-Amino-5-oxohexanoate. (2R,5S)-2,5-Diaminohexanoate + H2O + NAD+ <=> 2-Amino-5-oxohexanoate + Ammonia + NADH + H+ (R04687, EC 1.4.1.12). Catalysed by 2,4-diaminopentanoate dehydrogenase: PAGK_2185.
- (2R,5S)-2,5-Diaminohexanoate <=> 2-Amino-5-oxohexanoate. (2R,5S)-2,5-Diaminohexanoate + H2O + NADP+ <=> 2-Amino-5-oxohexanoate + Ammonia + NADPH + H+ (R04688, EC 1.4.1.12). Catalysed by 2,4-diaminopentanoate dehydrogenase: PAGK_2185.
